Fatty acid synthesis in Bacillus cereus G9241
Subsystem of AGORA2 Bacillus cereus G9241, a genome-scale metabolic model of Bacillus cereus G9241, version 2.01. It holds 127 reactions and 35 genes.

1. 2-methylpropionyl-ACPmalonyl-[acyl-carrier-protein] C-acyltransferase (decarboxylating) (3OAS2M3), EC 2.3.1.41
   2-methylpropionyl-ACP,isobutyryl-ACP + H+ + Malonyl-[acyl-carrier protein] => 4-methyl-3-oxo-pentanoyl-ACP + acyl carrier protein + CO2  (cytosol)
   Genes: AQ16_RS07000 and (AQ16_RS07005 or AQ16_RS03375 or AQ16_RS03895)
   MetaNetX MNXR47568

2. 4-methyl-3-oxo-pentanoyl-ACPNADP+ oxidoreductase (3OAR4M5), EC 1.1.1.100
   4-methyl-3-oxo-pentanoyl-ACP + H+ + NADPH <=> 4-methyl-3-hydroxy-pentanoyl-ACP + NADP+  (cytosol)
   Genes: AQ16_RS01625 or AQ16_RS23155 or AQ16_RS12085 or AQ16_RS20685 or AQ16_RS03185 or AQ16_RS21545 or AQ16_RS17375
   MetaNetX MNXR27684

3. 3-methylbutanoyl-ACPmalonyl-[acyl-carrier-protein] C-acyltransferase (decarboxylating) (3OAS3M4), EC 2.3.1.41
   3-methylbutanoyl-ACP,isovaleryl-ACP + H+ + Malonyl-[acyl-carrier protein] => 5-methyl-3-oxo-hexanoyl-ACP + acyl carrier protein + CO2  (cytosol)
   Genes: (AQ16_RS07005 or AQ16_RS03375 or AQ16_RS03895) and AQ16_RS07000
   MetaNetX MNXR47561

4. 5-methyl-3-oxo-hexanoyl-ACPNADP+ oxidoreductase (3OAR5M6), EC 1.1.1.100
   5-methyl-3-oxo-hexanoyl-ACP + H+ + NADPH <=> 5-methyl-3-hydroxy-hexanoyl-ACP + NADP+  (cytosol)
   Genes: AQ16_RS21545 or AQ16_RS17375 or AQ16_RS03185 or AQ16_RS23155 or AQ16_RS12085 or AQ16_RS01625 or AQ16_RS20685
   MetaNetX MNXR27659

5. 5-methyl-3-hydroxy-hexanoyl-ACP hydro-lyase (3HAD5M6), EC 4.2.1.59
   5-methyl-3-hydroxy-hexanoyl-ACP => 5-methyl-trans-hex-2-enoyl-ACP + H2O  (cytosol)
   MetaNetX MNXR27660

6. 5-methyl-trans-hex-2-enoyl-ACPNAD+ oxidoreductase (A-specific) (EAR5M6x), EC 1.3.1.9
   5-methyl-trans-hex-2-enoyl-ACP + H+ + NADH => 5-methyl-hexanoyl-ACP + NAD+  (cytosol)
   Genes: AQ16_RS06785
   MetaNetX MNXR27713

7. 5-methyl-hexanoyl-ACPmalonyl-[acyl-carrier-protein] C-acyltransferase (decarboxylating) (3OAS5M6), EC 2.3.1.41
   5-methyl-hexanoyl-ACP + H+ + Malonyl-[acyl-carrier protein] => 7-methyl-3-oxo-octanoyl-ACP + acyl carrier protein + CO2  (cytosol)
   Genes: AQ16_RS07000 and (AQ16_RS03895 or AQ16_RS03375 or AQ16_RS07005)
   MetaNetX MNXR47562

8. 7-methyl-3-oxo-octanoyl-ACPNADP+ oxidoreductase (3OAR7M8), EC 1.1.1.100
   7-methyl-3-oxo-octanoyl-ACP + H+ + NADPH <=> 7-methyl-3-hydroxy-octanoyl-ACP + NADP+  (cytosol)
   Genes: AQ16_RS01625 or AQ16_RS12085 or AQ16_RS23155 or AQ16_RS20685 or AQ16_RS03185 or AQ16_RS17375 or AQ16_RS21545
   MetaNetX MNXR27663

9. 7-methyl-3-hydroxy-octanoyl-ACP hydro-lyase (3HAD7M8), EC 4.2.1.59
   7-methyl-3-hydroxy-octanoyl-ACP => 7-methyl-trans-oct-2-enoyl-ACP + H2O  (cytosol)
   MetaNetX MNXR27664

10. 7-methyl-trans-oct-2-enoyl-ACPNAD+ oxidoreductase (A-specific) (EAR7M8x), EC 1.3.1.9
   7-methyl-trans-oct-2-enoyl-ACP + H+ + NADH => 7-methyl-octanoyl-ACP + NAD+  (cytosol)
   Genes: AQ16_RS06785
   MetaNetX MNXR27714

11. 7-methyl-octanoyl-ACPmalonyl-[acyl-carrier-protein] C-acyltransferase (decarboxylating) (3OAS7M8), EC 2.3.1.41
   7-methyl-octanoyl-ACP + H+ + Malonyl-[acyl-carrier protein] => 9-methyl-3-oxo-decanoyl-ACP + acyl carrier protein + CO2  (cytosol)
   Genes: (AQ16_RS03895 or AQ16_RS03375 or AQ16_RS07005) and AQ16_RS07000
   MetaNetX MNXR47563

12. 9-methyl-3-oxo-decanoyl-ACPNADP+ oxidoreductase (3OAR9M10), EC 1.1.1.100
   9-methyl-3-oxo-decanoyl-ACP + H+ + NADPH <=> 9-methyl-3-hydroxy-decanoyl-ACP + NADP+  (cytosol)
   Genes: AQ16_RS20685 or AQ16_RS12085 or AQ16_RS23155 or AQ16_RS01625 or AQ16_RS21545 or AQ16_RS17375 or AQ16_RS03185
   MetaNetX MNXR27667

13. 9-methyl-3-hydroxy-decanoyl-ACP hydro-lyase (3HAD9M10), EC 4.2.1.59
   9-methyl-3-hydroxy-decanoyl-ACP => 9-methyl-trans-dec-2-enoyl-ACP + H2O  (cytosol)
   MetaNetX MNXR27668

14. 9-methyl-trans-dec-2-enoyl-ACPNAD+ oxidoreductase (A-specific) (EAR9M10x), EC 1.3.1.9
   9-methyl-trans-dec-2-enoyl-ACP + H+ + NADH => 9-methyl-decanoyl-ACP + NAD+  (cytosol)
   Genes: AQ16_RS06785
   MetaNetX MNXR27715

15. 9-methyl-decanoyl-ACPmalonyl-[acyl-carrier-protein] C-acyltransferase (decarboxylating) (3OAS9M10), EC 2.3.1.41
   9-methyl-decanoyl-ACP + H+ + Malonyl-[acyl-carrier protein] => 11-methyl-3-oxo-dodecanoyl-ACP + acyl carrier protein + CO2  (cytosol)
   Genes: AQ16_RS07000 and (AQ16_RS07005 or AQ16_RS03375 or AQ16_RS03895)
   MetaNetX MNXR47564

16. 11-methyl-3-oxo-dodecanoyl-ACPNADP+ oxidoreductase (3OAR11M12), EC 1.1.1.100
   11-methyl-3-oxo-dodecanoyl-ACP + H+ + NADPH <=> 11-methyl-3-hydroxy-dodecanoyl-ACP + NADP+  (cytosol)
   Genes: AQ16_RS01625 or AQ16_RS23155 or AQ16_RS12085 or AQ16_RS20685 or AQ16_RS03185 or AQ16_RS17375 or AQ16_RS21545
   MetaNetX MNXR27671

17. 11-methyl-3-hydroxy-dodecanoyl-ACP hydro-lyase (3HAD11M12), EC 4.2.1.59
   11-methyl-3-hydroxy-dodecanoyl-ACP => 11-methyl-trans-dodec-2-enoyl-ACP + H2O  (cytosol)
   MetaNetX MNXR27672

18. 11-methyl-trans-dodec-2-enoyl-ACPNAD+ oxidoreductase (A-specific) (EAR11M12x), EC 1.3.1.9
   11-methyl-trans-dodec-2-enoyl-ACP + H+ + NADH => 11-methyl-dodecanoyl-ACP + NAD+  (cytosol)
   Genes: AQ16_RS06785
   MetaNetX MNXR27716

19. 11-methyl-dodecanoyl-ACPmalonyl-[acyl-carrier-protein] C-acyltransferase (decarboxylating) (3OAS11M12), EC 2.3.1.41
   11-methyl-dodecanoyl-ACP + H+ + Malonyl-[acyl-carrier protein] => 13-methyl-3-oxo-tetra-decanoyl-ACP + acyl carrier protein + CO2  (cytosol)
   Genes: AQ16_RS07000 and (AQ16_RS03375 or AQ16_RS07005 or AQ16_RS03895)
   MetaNetX MNXR47565

20. 13-methyl-3-oxo-tetra-decanoyl-ACPNADP+ oxidoreductase (3OAR13M14), EC 1.1.1.100
   13-methyl-3-oxo-tetra-decanoyl-ACP + H+ + NADPH <=> 13-methyl-3-hydroxy-tetra-decanoyl-ACP + NADP+  (cytosol)
   Genes: AQ16_RS20685 or AQ16_RS23155 or AQ16_RS12085 or AQ16_RS01625 or AQ16_RS17375 or AQ16_RS21545 or AQ16_RS03185
   MetaNetX MNXR27675

21. 13-methyl-3-hydroxy-tetra-decanoyl-ACP hydro-lyase (3HAD13M14), EC 4.2.1.59
   13-methyl-3-hydroxy-tetra-decanoyl-ACP => 13-methyl-trans-tetra-dec-2-enoyl-ACP + H2O  (cytosol)
   MetaNetX MNXR27676

22. 13-methyl-trans-tetra-dec-2-enoyl-ACPNAD+ oxidoreductase (A-specific) (EAR13M14x), EC 1.3.1.9
   13-methyl-trans-tetra-dec-2-enoyl-ACP + H+ + NADH => 13-methyl-tetra-decanoyl-ACP + NAD+  (cytosol)
   Genes: AQ16_RS06785
   MetaNetX MNXR27717

23. 13-methyl-tetra-decanoyl-ACPmalonyl-[acyl-carrier-protein] C-acyltransferase (decarboxylating) (3OAS13M14), EC 2.3.1.41
   13-methyl-tetra-decanoyl-ACP + H+ + Malonyl-[acyl-carrier protein] => 15-methyl-3-oxo-hexa-decanoyl-ACP + acyl carrier protein + CO2  (cytosol)
   Genes: (AQ16_RS03895 or AQ16_RS07005 or AQ16_RS03375) and AQ16_RS07000
   MetaNetX MNXR47566

24. 15-methyl-3-oxo-hexa-decanoyl-ACPNADP+ oxidoreductase (3OAR15M16), EC 1.1.1.100
   15-methyl-3-oxo-hexa-decanoyl-ACP + H+ + NADPH <=> 15-methyl-3-hydroxy-hexa-decanoyl-ACP + NADP+  (cytosol)
   Genes: AQ16_RS21545 or AQ16_RS17375 or AQ16_RS03185 or AQ16_RS12085 or AQ16_RS23155 or AQ16_RS01625 or AQ16_RS20685
   MetaNetX MNXR27679

25. 15-methyl-3-hydroxy-hexa-decanoyl-ACP hydro-lyase (3HAD15M16), EC 4.2.1.59
   15-methyl-3-hydroxy-hexa-decanoyl-ACP => 15-methyl-trans-hexa-dec-2-enoyl-ACP + H2O  (cytosol)
   MetaNetX MNXR27680

26. 15-methyl-trans-hexa-dec-2-enoyl-ACPNAD+ oxidoreductase (A-specific) (EAR15M16x), EC 1.3.1.9
   15-methyl-trans-hexa-dec-2-enoyl-ACP + H+ + NADH => 15-methyl-hexa-decanoyl-ACP + NAD+  (cytosol)
   Genes: AQ16_RS06785
   MetaNetX MNXR27718

27. 4-methyl-3-oxo-hexanoyl-ACPmalonyl-[acyl-carrier-protein] C-acyltransferase (decarboxylating) (3OAS4M3O6), EC 2.3.1.41
   2-methylbutanoyl-ACP,2-methylbutyryl-ACP + H+ + Malonyl-[acyl-carrier protein] => 4-methyl-3-oxo-hexanoyl-ACP + acyl carrier protein + CO2  (cytosol)
   Genes: (AQ16_RS03895 or AQ16_RS07005 or AQ16_RS03375) and AQ16_RS07000
   MetaNetX MNXR47554

28. 4-methyl-3-oxo-hexanoyl-ACPNADP+ oxidoreductase (3OAR4M6), EC 1.1.1.100
   4-methyl-3-oxo-hexanoyl-ACP + H+ + NADPH <=> 4-methyl-3-hydroxy-hexanoyl-ACP + NADP+  (cytosol)
   Genes: AQ16_RS03185 or AQ16_RS17375 or AQ16_RS21545 or AQ16_RS20685 or AQ16_RS01625 or AQ16_RS23155 or AQ16_RS12085
   MetaNetX MNXR27634

29. 4-methyl-3-hydroxy-hexanoyl-ACP hydro-lyase (3HAD4M6), EC 4.2.1.59
   4-methyl-3-hydroxy-hexanoyl-ACP => 4-methyl-trans-hex-2-enoyl-ACP + H2O  (cytosol)
   MetaNetX MNXR27635

30. 4-methyl-trans-hex-2-enoyl-ACPNAD+ oxidoreductase (A-specific) (EAR4M6x), EC 1.3.1.9
   4-methyl-trans-hex-2-enoyl-ACP + H+ + NADH => 4-methyl-hexanoyl-ACP + NAD+  (cytosol)
   Genes: AQ16_RS06785
   MetaNetX MNXR27707

31. 4-methyl-hexanoyl-ACPmalonyl-[acyl-carrier-protein] C-acyltransferase (decarboxylating) (3OAS4M6), EC 2.3.1.41
   4-methyl-hexanoyl-ACP + H+ + Malonyl-[acyl-carrier protein] => 6-methyl-3-oxo-octanoyl-ACP + acyl carrier protein + CO2  (cytosol)
   Genes: (AQ16_RS03375 or AQ16_RS07005 or AQ16_RS03895) and AQ16_RS07000
   MetaNetX MNXR47555

32. 6-methyl-3-oxo-octanoyl-ACPNADP+ oxidoreductase (3OAR6M8), EC 1.1.1.100
   6-methyl-3-oxo-octanoyl-ACP + H+ + NADPH <=> 6-methyl-3-hydroxy-octanoyl-ACP + NADP+  (cytosol)
   Genes: AQ16_RS03185 or AQ16_RS21545 or AQ16_RS17375 or AQ16_RS20685 or AQ16_RS01625 or AQ16_RS23155 or AQ16_RS12085
   MetaNetX MNXR27638

33. 6-methyl-3-hydroxy-octanoyl-ACP hydro-lyase (3HAD6M8), EC 4.2.1.59
   6-methyl-3-hydroxy-octanoyl-ACP => 6-methyl-trans-oct-2-enoyl-ACP + H2O  (cytosol)
   MetaNetX MNXR27639

34. 6-methyl-trans-oct-2-enoyl-ACPNAD+ oxidoreductase (A-specific) (EAR6M8x), EC 1.3.1.9
   6-methyl-trans-oct-2-enoyl-ACP + H+ + NADH => 6-methyl-octanoyl-ACP + NAD+  (cytosol)
   Genes: AQ16_RS06785
   MetaNetX MNXR27708

35. 6-methyl-octanoyl-ACPmalonyl-[acyl-carrier-protein] C-acyltransferase (decarboxylating) (3OAS6M8), EC 2.3.1.41
   6-methyl-octanoyl-ACP + H+ + Malonyl-[acyl-carrier protein] => 8-methyl-3-oxo-decanoyl-ACP + acyl carrier protein + CO2  (cytosol)
   Genes: (AQ16_RS03895 or AQ16_RS03375 or AQ16_RS07005) and AQ16_RS07000
   MetaNetX MNXR47556

36. 8-methyl-3-oxo-decanoyl-ACPNADP+ oxidoreductase (3OAR8M10), EC 1.1.1.100
   8-methyl-3-oxo-decanoyl-ACP + H+ + NADPH <=> 8-methyl-3-hydroxy-decanoyl-ACP + NADP+  (cytosol)
   Genes: AQ16_RS01625 or AQ16_RS12085 or AQ16_RS23155 or AQ16_RS20685 or AQ16_RS03185 or AQ16_RS21545 or AQ16_RS17375
   MetaNetX MNXR27642

37. 8-methyl-3-hydroxy-decanoyl-ACP hydro-lyase (3HAD8M10), EC 4.2.1.59
   8-methyl-3-hydroxy-decanoyl-ACP => 8-methyl-trans-dec-2-enoyl-ACP + H2O  (cytosol)
   MetaNetX MNXR27643

38. 8-methyl-trans-dec-2-enoyl-ACPNAD+ oxidoreductase (A-specific) (EAR8M10x), EC 1.3.1.9
   8-methyl-trans-dec-2-enoyl-ACP + H+ + NADH => 8-methyl-decanoyl-ACP + NAD+  (cytosol)
   Genes: AQ16_RS06785
   MetaNetX MNXR27709

39. 8-methyl-decanoyl-ACPmalonyl-[acyl-carrier-protein] C-acyltransferase (decarboxylating) (3OAS8M10), EC 2.3.1.41
   8-methyl-decanoyl-ACP + H+ + Malonyl-[acyl-carrier protein] => 10-methyl-3-oxo-dodecanoyl-ACP + acyl carrier protein + CO2  (cytosol)
   Genes: (AQ16_RS07005 or AQ16_RS03375 or AQ16_RS03895) and AQ16_RS07000
   MetaNetX MNXR47557

40. 10-methyl-3-oxo-dodecanoyl-ACPNADP+ oxidoreductase (3OAR10M12), EC 1.1.1.100
   10-methyl-3-oxo-dodecanoyl-ACP + H+ + NADPH <=> 10-methyl-3-hydroxy-dodecanoyl-ACP + NADP+  (cytosol)
   Genes: AQ16_RS03185 or AQ16_RS17375 or AQ16_RS21545 or AQ16_RS01625 or AQ16_RS12085 or AQ16_RS23155 or AQ16_RS20685
   MetaNetX MNXR27646

41. 10-methyl-3-hydroxy-dodecanoyl-ACP hydro-lyase (3HAD10M12), EC 4.2.1.59
   10-methyl-3-hydroxy-dodecanoyl-ACP => 10-methyl-trans-dodec-2-enoyl-ACP + H2O  (cytosol)
   MetaNetX MNXR27647

42. 10-methyl-trans-dodec-2-enoyl-ACPNAD+ oxidoreductase (A-specific) (EAR10M12x), EC 1.3.1.9
   10-methyl-trans-dodec-2-enoyl-ACP + H+ + NADH => 10-methyl-dodecanoyl-ACP + NAD+  (cytosol)
   Genes: AQ16_RS06785
   MetaNetX MNXR27710

43. 10-methyl-dodecanoyl-ACPmalonyl-[acyl-carrier-protein] C-acyltransferase (decarboxylating) (3OAS10M12), EC 2.3.1.41
   10-methyl-dodecanoyl-ACP + H+ + Malonyl-[acyl-carrier protein] => 12-methyl-3-oxo-tetra-decanoyl-ACP + acyl carrier protein + CO2  (cytosol)
   Genes: AQ16_RS07000 and (AQ16_RS03895 or AQ16_RS03375 or AQ16_RS07005)
   MetaNetX MNXR47558

44. 12-methyl-3-oxo-tetra-decanoyl-ACPNADP+ oxidoreductase (3OAR12M14), EC 1.1.1.100
   12-methyl-3-oxo-tetra-decanoyl-ACP + H+ + NADPH <=> 12-methyl-3-hydroxy-tetra-decanoyl-ACP + NADP+  (cytosol)
   Genes: AQ16_RS20685 or AQ16_RS01625 or AQ16_RS12085 or AQ16_RS23155 or AQ16_RS03185 or AQ16_RS17375 or AQ16_RS21545
   MetaNetX MNXR27650

45. 12-methyl-3-hydroxy-tetra-decanoyl-ACP hydro-lyase (3HAD12M14), EC 4.2.1.59
   12-methyl-3-hydroxy-tetra-decanoyl-ACP => 12-methyl-trans-tetra-dec-2-enoyl-ACP + H2O  (cytosol)
   MetaNetX MNXR27651

46. 12-methyl-trans-tetra-dec-2-enoyl-ACPNAD+ oxidoreductase (A-specific) (EAR12M14x), EC 1.3.1.9
   12-methyl-trans-tetra-dec-2-enoyl-ACP + H+ + NADH => 12-methyl-tetra-decanoyl-ACP + NAD+  (cytosol)
   Genes: AQ16_RS06785
   MetaNetX MNXR27711

47. 12-methyl-tetra-decanoyl-ACPmalonyl-[acyl-carrier-protein] C-acyltransferase (decarboxylating) (3OAS12M14), EC 2.3.1.41
   12-methyl-tetra-decanoyl-ACP + H+ + Malonyl-[acyl-carrier protein] => 14-methyl-3-oxo-hexa-decanoyl-ACP + acyl carrier protein + CO2  (cytosol)
   Genes: (AQ16_RS03895 or AQ16_RS07005 or AQ16_RS03375) and AQ16_RS07000
   MetaNetX MNXR47559

48. 14-methyl-3-oxo-hexa-decanoyl-ACPNADP+ oxidoreductase (3OAR14M16), EC 1.1.1.100
   14-methyl-3-oxo-hexa-decanoyl-ACP + H+ + NADPH <=> 14-methyl-3-hydroxy-hexa-decanoyl-ACP + NADP+  (cytosol)
   Genes: AQ16_RS03185 or AQ16_RS17375 or AQ16_RS21545 or AQ16_RS20685 or AQ16_RS01625 or AQ16_RS23155 or AQ16_RS12085
   MetaNetX MNXR27654

49. 14-methyl-3-hydroxy-hexa-decanoyl-ACP hydro-lyase (3HAD14M16), EC 4.2.1.59
   14-methyl-3-hydroxy-hexa-decanoyl-ACP => 14-methyl-trans-hexa-dec-2-enoyl-ACP + H2O  (cytosol)
   MetaNetX MNXR27655

50. 14-methyl-trans-hexa-dec-2-enoyl-ACPNAD+ oxidoreductase (A-specific) (EAR14M16x), EC 1.3.1.9
   14-methyl-trans-hexa-dec-2-enoyl-ACP + H+ + NADH => 14-methyl-hexa-decanoyl-ACP + NAD+  (cytosol)
   Genes: AQ16_RS06785
   MetaNetX MNXR27712

51. 10-methyl-trans-undec-2-enoyl-ACPNAD+ oxidoreductase (A-specific) (EAR10M11x), EC 1.3.1.9
   10-methyl-trans-undec-2-enoyl-ACP + H+ + NADH => 10-methyl-undecanoyl-ACP + NAD+  (cytosol)
   Genes: AQ16_RS06785
   MetaNetX MNXR27722

52. 10-methyl-undecanoyl-ACPmalonyl-[acyl-carrier-protein] C-acyltransferase (decarboxylating) (3OAS10M11), EC 2.3.1.41
   10-methyl-undecanoyl-ACP + H+ + Malonyl-[acyl-carrier protein] => 12-methyl-3-oxo-tridecanoyl-ACP + acyl carrier protein + CO2  (cytosol)
   Genes: AQ16_RS07000 and (AQ16_RS03895 or AQ16_RS07005 or AQ16_RS03375)
   MetaNetX MNXR47572

53. 12-methyl-3-oxo-tridecanoyl-ACPNADP+ oxidoreductase (3OAR12M13), EC 1.1.1.100
   12-methyl-3-oxo-tridecanoyl-ACP + H+ + NADPH <=> 12-methyl-3-hydroxy-tridecanoyl-ACP + NADP+  (cytosol)
   Genes: AQ16_RS03185 or AQ16_RS17375 or AQ16_RS21545 or AQ16_RS20685 or AQ16_RS01625 or AQ16_RS23155 or AQ16_RS12085
   MetaNetX MNXR27700

54. 12-methyl-trans-tridec-2-enoyl-ACPNAD+ oxidoreductase (A-specific) (EAR12M13x), EC 1.3.1.9
   12-methyl-trans-tridec-2-enoyl-ACP + H+ + NADH => 12-methyl-tridecanoyl-ACP + NAD+  (cytosol)
   Genes: AQ16_RS06785
   MetaNetX MNXR27723

55. 12-methyl-tridecanoyl-ACPmalonyl-[acyl-carrier-protein] C-acyltransferase (decarboxylating) (3OAS12M13), EC 2.3.1.41
   12-methyl-tridecanoyl-ACP + H+ + Malonyl-[acyl-carrier protein] => 14-methyl-3-oxo-pentadecanoyl-ACP + acyl carrier protein + CO2  (cytosol)
   Genes: AQ16_RS07000 and (AQ16_RS03895 or AQ16_RS07005 or AQ16_RS03375)
   MetaNetX MNXR47573

56. 14-methyl-3-oxo-pentadecanoyl-ACPNADP+ oxidoreductase (3OAR14M15), EC 1.1.1.100
   14-methyl-3-oxo-pentadecanoyl-ACP + H+ + NADPH <=> 14-methyl-3-hydroxy-pentadecanoyl-ACP + NADP+  (cytosol)
   Genes: AQ16_RS03185 or AQ16_RS21545 or AQ16_RS17375 or AQ16_RS20685 or AQ16_RS01625 or AQ16_RS12085 or AQ16_RS23155
   MetaNetX MNXR27704

57. 14-methyl-trans-pentadec-2-enoyl-ACPNAD+ oxidoreductase (A-specific) (EAR14M15x), EC 1.3.1.9
   14-methyl-trans-pentadec-2-enoyl-ACP + H+ + NADH => 14-methyl-pentadecanoyl-ACP + NAD+  (cytosol)
   Genes: AQ16_RS06785
   MetaNetX MNXR27724

58. 4-methyl-trans-pent-2-enoyl-ACPNAD+ oxidoreductase (A-specific) (EAR4M5x), EC 1.3.1.9
   4-methyl-trans-pent-2-enoyl-ACP + H+ + NADH => 4-methyl-pentanoyl-ACP + NAD+  (cytosol)
   Genes: AQ16_RS06785
   MetaNetX MNXR27719

59. 4-methyl-pentanoyl-ACPmalonyl-[acyl-carrier-protein] C-acyltransferase (decarboxylating) (3OAS4M5), EC 2.3.1.41
   4-methyl-pentanoyl-ACP + H+ + Malonyl-[acyl-carrier protein] => 6-methyl-3-oxo-heptanoyl-ACP + acyl carrier protein + CO2  (cytosol)
   Genes: AQ16_RS07000 and (AQ16_RS03895 or AQ16_RS07005 or AQ16_RS03375)
   MetaNetX MNXR47569

60. 6-methyl-3-oxo-heptanoyl-ACPNADP+ oxidoreductase (3OAR6M7), EC 1.1.1.100
   6-methyl-3-oxo-heptanoyl-ACP + H+ + NADPH <=> 6-methyl-3-hydroxy-heptanoyl-ACP + NADP+  (cytosol)
   Genes: AQ16_RS12085 or AQ16_RS23155 or AQ16_RS01625 or AQ16_RS20685 or AQ16_RS17375 or AQ16_RS21545 or AQ16_RS03185
   MetaNetX MNXR27688

61. 6-methyl-trans-hept-2-enoyl-ACPNAD+ oxidoreductase (A-specific) (EAR6M7x), EC 1.3.1.9
   6-methyl-trans-hept-2-enoyl-ACP + H+ + NADH => 6-methyl-heptanoyl-ACP + NAD+  (cytosol)
   Genes: AQ16_RS06785
   MetaNetX MNXR27720

62. 6-methyl-heptanoyl-ACPmalonyl-[acyl-carrier-protein] C-acyltransferase (decarboxylating) (3OAS6M7), EC 2.3.1.41
   6-methyl-heptanoyl-ACP + H+ + Malonyl-[acyl-carrier protein] => 8-methyl-3-oxo-nonanoyl-ACP + acyl carrier protein + CO2  (cytosol)
   Genes: AQ16_RS07000 and (AQ16_RS07005 or AQ16_RS03375 or AQ16_RS03895)
   MetaNetX MNXR47570

63. 8-methyl-3-oxo-nonanoyl-ACPNADP+ oxidoreductase (3OAR8M9), EC 1.1.1.100
   8-methyl-3-oxo-nonanoyl-ACP + H+ + NADPH <=> 8-methyl-3-hydroxy-nonanoyl-ACP + NADP+  (cytosol)
   Genes: AQ16_RS20685 or AQ16_RS23155 or AQ16_RS12085 or AQ16_RS01625 or AQ16_RS21545 or AQ16_RS17375 or AQ16_RS03185
   MetaNetX MNXR27692

64. 8-methyl-trans-non-2-enoyl-ACPNAD+ oxidoreductase (A-specific) (EAR8M9x), EC 1.3.1.9
   8-methyl-trans-non-2-enoyl-ACP + H+ + NADH => 8-methyl-nonanoyl-ACP + NAD+  (cytosol)
   Genes: AQ16_RS06785
   MetaNetX MNXR27721

65. 8-methyl-nonanoyl-ACPmalonyl-[acyl-carrier-protein] C-acyltransferase (decarboxylating) (3OAS8M9), EC 2.3.1.41
   8-methyl-nonanoyl-ACP + H+ + Malonyl-[acyl-carrier protein] => 10-methyl-3-oxo-undecanoyl-ACP + acyl carrier protein + CO2  (cytosol)
   Genes: AQ16_RS07000 and (AQ16_RS07005 or AQ16_RS03375 or AQ16_RS03895)
   MetaNetX MNXR47571

66. 10-methyl-3-oxo-undecanoyl-ACPNADP+ oxidoreductase (3OAR10M11), EC 1.1.1.100
   10-methyl-3-oxo-undecanoyl-ACP + H+ + NADPH <=> 10-methyl-3-hydroxy-undecanoyl-ACP + NADP+  (cytosol)
   Genes: AQ16_RS17375 or AQ16_RS21545 or AQ16_RS03185 or AQ16_RS20685 or AQ16_RS12085 or AQ16_RS23155 or AQ16_RS01625
   MetaNetX MNXR27696

67. 3-hydroxyacyl-CoA dehydratase (3-hydroxyisobutyryl-CoA) (ECOAH12), EC 4.2.1.17
   2-Methylprop-2-enoyl-CoA + H2O => (S)-3-Hydroxyisobutyryl-CoA  (cytosol)
   Genes: WP_001970273.1 or WP_000025009.1 or AQ16_RS17895 or WP_001976845.1 or WP_033691294.1 or WP_000914178.1
   MetaNetX MNXR32870

68. 3-hydroxyacyl-CoA ((R)-3-hydroxybutanoyl-CoA) (ECOAH1R), EC 4.2.1.55
   (R)-3-hydroxybutanoyl-CoA(4-) <=> crotonoyl-CoA(4-) + H2O  (cytosol)
   Genes: WP_001067916.1 or AQ16_RS06285 or AQ16_RS08335 or WP_000939789.1
   MetaNetX MNXR154

69. 3-hydroxyacyl-CoA dehydratase (3-hydroxybutanoyl-CoA) (ECOAH1), EC 4.2.1.17
   (S)-3-hydroxybutanoyl-CoA(4-) <=> crotonoyl-CoA(4-) + H2O  (cytosol)
   Genes: WP_000914178.1 or WP_033691294.1 or WP_001976845.1 or WP_000025009.1 or AQ16_RS17895 or WP_001970273.1
   MetaNetX MNXR1863

70. 2-Methylprop-2-enoyl-CoA (2-Methylbut-2-enoyl-CoA) (ECOAH9), EC 4.2.1.17
   2-methylcrotonoyl-CoA(4-) + H2O <=> (2S,3S)-3-hydroxy-2-methylbutanoyl-CoA(4-)  (cytosol)
   Genes: (WP_033691294.1 or WP_000914178.1 or WP_001970273.1 or WP_000025009.1 or WP_001976845.1 or AQ16_RS17895) or AQ16_RS15345
   MetaNetX MNXR1873

71. 3-hydroxyacyl-CoA dehydrogenase (2-Methylacetoacetyl-CoA) (HACD9), EC 1.1.1.35
   (2S,3S)-3-hydroxy-2-methylbutanoyl-CoA(4-) + NAD+ <=> 2-methylacetoacetyl-CoA(4-) + H+ + NADH  (cytosol)
   Genes: (AQ16_RS15345 and (WP_001974397.1 or AQ16_RS15345)) or (AQ16_RS15345 or WP_001974397.1)
   MetaNetX MNXR2909

72. Fatty-Acid- Coenzyme A Ligase (Tetradecanoate) (FACOAL140i), EC 6.2.1.3
   ATP + CoA + tetradecanoate (n-C14:0) => AMP + Diphosphate + Tetradecanoyl-CoA (n-C14:0CoA)  (cytosol)
   Genes: WP_001970224.1 or WP_002194598.1 or AQ16_RS03385 or AQ16_RS07400 or AQ16_RS23835 or WP_000414733.1 or WP_001055167.1 or AQ16_RS22775 or AQ16_RS17885 or AQ16_RS08435

73. C160 Fatty Acid Activation (FACOAL160i), EC 6.2.1.3
   ATP + CoA + Hexadecanoate (n-C16:0) => AMP + Palmitoyl-CoA (n-C16:0CoA) + Diphosphate  (cytosol)
   Genes: (WP_001055167.1 or AQ16_RS22775 or AQ16_RS17885 or AQ16_RS08435 or WP_001970224.1 or WP_002194598.1 or AQ16_RS03385 or AQ16_RS07400 or AQ16_RS23835 or WP_000414733.1) or AQ16_RS00705

74. Fatty-Acid- Coenzyme A Ligase (Hexadecenoate) (FACOAL161)
   ATP + CoA + Hexadecenoate (n-C16:1) <=> AMP + Hexadecenoyl-CoA (n-C16:1CoA) + Diphosphate  (cytosol)
   Genes: AQ16_RS08435 or AQ16_RS17885 or AQ16_RS22775 or WP_001055167.1 or WP_000414733.1 or AQ16_RS23835 or AQ16_RS07400 or AQ16_RS03385 or WP_002194598.1 or WP_001970224.1
   MetaNetX MNXR99156

75. C180 Fatty Acid Activation (FACOAL180i), EC 6.2.1.3
   ATP + CoA + octadecanoate (n-C18:0) => AMP + Diphosphate + Stearoyl-CoA (n-C18:0CoA)  (cytosol)
   Genes: AQ16_RS22775 or AQ16_RS17885 or WP_001055167.1 or AQ16_RS08435 or WP_002194598.1 or WP_001970224.1 or AQ16_RS03385 or AQ16_RS23835 or WP_000414733.1 or AQ16_RS07400

76. C181 Fatty Acid Activation (FACOAL181i), EC 6.2.1.3
   ATP + CoA + octadecenoate (n-C18:1) => AMP + Octadecenoyl-CoA (n-C18:1CoA) + Diphosphate  (cytosol)
   Genes: WP_000414733.1 or AQ16_RS23835 or AQ16_RS07400 or AQ16_RS03385 or WP_002194598.1 or WP_001970224.1 or AQ16_RS08435 or AQ16_RS17885 or AQ16_RS22775 or WP_001055167.1

77. fatty-acid--CoA ligase (ANTEISO15) (FACOALAI15), EC 6.2.1.3
   ATP + CoA + Fatty acid (Anteiso-C15:0) <=> fa4coa,Anteiso-C15:0 CoA Anteisopentadecanoyl-CoA + AMP + Diphosphate  (cytosol)
   Genes: AQ16_RS17885 or AQ16_RS22775 or WP_001055167.1 or AQ16_RS08435 or AQ16_RS03385 or WP_002194598.1 or WP_001970224.1 or WP_000414733.1 or AQ16_RS23835 or AQ16_RS07400
   MetaNetX MNXR27602

78. fatty-acid--CoA ligase (ANTEISO17) (FACOALAI17), EC 6.2.1.3
   ATP + CoA + Fatty acid (Anteiso-C17:0) <=> fa12coa,Anteiso-C17:0 CoA Anteisoheptadecanoyl-CoA + AMP + Diphosphate  (cytosol)
   Genes: WP_001055167.1 or AQ16_RS22775 or AQ16_RS17885 or AQ16_RS08435 or WP_001970224.1 or WP_002194598.1 or AQ16_RS03385 or AQ16_RS07400 or AQ16_RS23835 or WP_000414733.1
   MetaNetX MNXR27605

79. fatty-acid--CoA ligase (ISO14) (FACOALI14), EC 6.2.1.3
   ATP + CoA + Fatty acid (Iso-C14:0) <=> AMP + fa1coa,Iso-C14:0 CoA Isotetradecanoyl-CoA + Diphosphate  (cytosol)
   Genes: WP_000414733.1 or AQ16_RS23835 or AQ16_RS07400 or AQ16_RS03385 or WP_002194598.1 or WP_001970224.1 or AQ16_RS08435 or AQ16_RS17885 or AQ16_RS22775 or WP_001055167.1
   MetaNetX MNXR27601

80. fatty-acid--CoA ligase (ISO15) (FACOALI15), EC 6.2.1.3
   ATP + CoA + Fatty acid (Iso-C15:0) <=> AMP + fa3coa,Iso-C15:0 CoA Isopentadecanoyl-CoA + Diphosphate  (cytosol)
   Genes: AQ16_RS08435 or AQ16_RS22775 or AQ16_RS17885 or WP_001055167.1 or AQ16_RS23835 or WP_000414733.1 or AQ16_RS07400 or WP_002194598.1 or WP_001970224.1 or AQ16_RS03385
   MetaNetX MNXR27603

81. fatty-acid--CoA ligase (ISO16) (FACOALI16), EC 6.2.1.3
   ATP + CoA + Fatty acid (iso-C16:0) <=> AMP + fa6coa,Iso-C16:0 CoA Isohexadecanoyl-CoA + Diphosphate  (cytosol)
   Genes: AQ16_RS07400 or AQ16_RS23835 or WP_000414733.1 or WP_001970224.1 or WP_002194598.1 or AQ16_RS03385 or AQ16_RS08435 or WP_001055167.1 or AQ16_RS22775 or AQ16_RS17885
   MetaNetX MNXR27604

82. fatty-acid--CoA ligase (ISO17) (FACOALI17), EC 6.2.1.3
   ATP + CoA + Fatty acid (Iso-C17:0) <=> AMP + fa11coa, Iso-C17:0 CoA Isoheptadecanoyl-CoA + Diphosphate  (cytosol)
   Genes: WP_002194598.1 or WP_001970224.1 or AQ16_RS03385 or AQ16_RS07400 or AQ16_RS23835 or WP_000414733.1 or WP_001055167.1 or AQ16_RS22775 or AQ16_RS17885 or AQ16_RS08435
   MetaNetX MNXR27606

83. 3-hydroxyacyl-CoA dehydrogenase (acetoacetyl-CoA) (HACD1), EC 1.1.1.35
   Acetoacetyl-CoA + H+ + NADH <=> (S)-3-hydroxybutanoyl-CoA(4-) + NAD+  (cytosol)
   Genes: ((AQ16_RS15345 or WP_001974397.1) and AQ16_RS15345) or (WP_001974397.1 or AQ16_RS15345)
   MetaNetX MNXR2899

84. 3-hydroxyacyl-CoA dehydrogenase (3-oxohexanoyl-CoA) (HACD2), EC 1.1.1.35
   3-Oxohexanoyl-CoA + H+ + NADH <=> (S)-3-Hydroxyhexanoyl-CoA + NAD+  (cytosol)
   Genes: ((WP_001974397.1 or AQ16_RS15345) and AQ16_RS15345) or (AQ16_RS15345 or WP_001974397.1)
   MetaNetX MNXR2901

85. 3-hydroxyacyl-CoA dehydrogenase (3-oxooctanoyl-CoA) (HACD3), EC 1.1.1.35
   3-Oxooctanoyl-CoA + H+ + NADH <=> (S)-3-Hydroxyoctanoyl-CoA + NAD+  (cytosol)
   Genes: (AQ16_RS15345 and (WP_001974397.1 or AQ16_RS15345)) or (AQ16_RS15345 or WP_001974397.1)
   MetaNetX MNXR2902

86. 3-hydroxyacyl-CoA dehydratase (3-hydroxyoctanoyl-CoA) (ECOAH3), EC 4.2.1.17
   (S)-3-Hydroxyoctanoyl-CoA <=> H2O + trans-Oct-2-enoyl-CoA  (cytosol)
   Genes: AQ16_RS17895 or WP_000025009.1 or WP_001976845.1 or WP_001970273.1 or WP_000914178.1 or WP_033691294.1
   MetaNetX MNXR1867

87. 3-hydroxyacyl-CoA dehydrogenase (3-oxodecanoyl-CoA) (HACD4), EC 1.1.1.35
   3-Oxodecanoyl-CoA + H+ + NADH <=> (S)-3-Hydroxydecanoyl-CoA + NAD+  (cytosol)
   Genes: (AQ16_RS15345 and (AQ16_RS15345 or WP_001974397.1)) or (WP_001974397.1 or AQ16_RS15345)
   MetaNetX MNXR2903

88. 3-hydroxyacyl-CoA dehydratase (3-hydroxydecanoyl-CoA) (ECOAH4), EC 4.2.1.17
   (S)-3-Hydroxydecanoyl-CoA <=> trans-Dec-2-enoyl-CoA + H2O  (cytosol)
   Genes: WP_033691294.1 or WP_000914178.1 or WP_001970273.1 or WP_000025009.1 or WP_001976845.1 or AQ16_RS17895
   MetaNetX MNXR1868

89. 3-hydroxyacyl-CoA dehydrogenase (3-oxododecanoyl-CoA) (HACD5), EC 1.1.1.35
   3-Oxododecanoyl-CoA + H+ + NADH <=> (S)-3-Hydroxydodecanoyl-CoA + NAD+  (cytosol)
   Genes: ((AQ16_RS15345 or WP_001974397.1) and AQ16_RS15345) or (WP_001974397.1 or AQ16_RS15345)
   MetaNetX MNXR2904

90. 3-hydroxyacyl-CoA dehydratase (3-hydroxydodecanoyl-CoA) (ECOAH5), EC 4.2.1.17
   (S)-3-Hydroxydodecanoyl-CoA <=> trans-Dodec-2-enoyl-CoA + H2O  (cytosol)
   Genes: AQ16_RS17895 or WP_000025009.1 or WP_001976845.1 or WP_001970273.1 or WP_000914178.1 or WP_033691294.1
   MetaNetX MNXR1869

91. 3-hydroxyacyl-CoA dehydrogenase (3-oxotetradecanoyl-CoA) (HACD6), EC 1.1.1.35
   3-Oxotetradecanoyl-CoA + H+ + NADH <=> (S)-3-Hydroxytetradecanoyl-CoA + NAD+  (cytosol)
   Genes: ((WP_001974397.1 or AQ16_RS15345) and AQ16_RS15345) or (AQ16_RS15345 or WP_001974397.1)
   MetaNetX MNXR2905

92. 3-hydroxyacyl-CoA dehydratase (3-hydroxytetradecanoyl-CoA) (ECOAH6), EC 4.2.1.17
   (S)-3-Hydroxytetradecanoyl-CoA <=> H2O + trans-Tetradec-2-enoyl-CoA  (cytosol)
   Genes: WP_033691294.1 or WP_000914178.1 or WP_001970273.1 or WP_000025009.1 or AQ16_RS17895 or WP_001976845.1
   MetaNetX MNXR1870

93. 3-hydroxyacyl-CoA dehydrogenase (3-oxohexadecanoyl-CoA) (HACD7), EC 1.1.1.35
   3-oxopalmitoyl-CoA(4-) + H+ + NADH <=> (S)-3-Hydroxyhexadecanoyl-CoA + NAD+  (cytosol)
   Genes: (AQ16_RS15345 and (AQ16_RS15345 or WP_001974397.1)) or (AQ16_RS15345 or WP_001974397.1)
   MetaNetX MNXR2906

94. 3-hydroxyacyl-CoA dehydratase (3-hydroxyhexadecanoyl-CoA) (ECOAH7), EC 4.2.1.17
   (S)-3-Hydroxyhexadecanoyl-CoA <=> H2O + trans-Hexadec-2-enoyl-CoA  (cytosol)
   Genes: WP_001970273.1 or WP_001976845.1 or WP_000025009.1 or AQ16_RS17895 or WP_033691294.1 or WP_000914178.1
   MetaNetX MNXR1871

95. 3-hydroxyadipyl-CoA dehydrogenase (NADH) (HADPCOADH3), EC 1.1.1.35
   (3S)-3-Hydroxyadipyl-CoA + NAD+ => H+ + NADH + 3-Oxoadipyl-CoA  (cytosol)
   Genes: ((WP_001974397.1 or AQ16_RS15345) and AQ16_RS15345) or (AQ16_RS15345 or WP_001974397.1)
   MetaNetX MNXR60328

96. beta-ketoacyl-ACP synthase (KAS14), EC 2.3.1.41
   Acetyl-ACP + H+ + Malonyl-[acyl-carrier protein] => acyl carrier protein + Acetoacetyl-ACP + CO2  (cytosol)
   Genes: (AQ16_RS03895 or AQ16_RS03375 or AQ16_RS07005) and AQ16_RS07000
   MetaNetX MNXR83172

97. 3-oxoacyl-[acyl-carrier-protein] reductase (n-C4:0) (3OAR40), EC 1.1.1.100
   Acetoacetyl-ACP + H+ + NADPH <=> (3R)-3-Hydroxyacyl-[acyl-carrier protein] + NADP+  (cytosol)
   Genes: AQ16_RS03185 or AQ16_RS21545 or AQ16_RS17375 or AQ16_RS01625 or AQ16_RS12085 or AQ16_RS23155 or AQ16_RS20685
   MetaNetX MNXR74285

98. 3-hydroxyacyl-[acyl-carrier-protein] dehydratase (n-C4:0) (3HAD40), EC 4.2.1.59
   (3R)-3-Hydroxyacyl-[acyl-carrier protein] => But-2-enoyl-[acyl-carrier protein] + H2O  (cytosol)
   MetaNetX MNXR71008

99. enoyl-[acyl-carrier-protein] reductase (NADH) (n-C4:0) (EAR40x), EC 1.3.1.9
   But-2-enoyl-[acyl-carrier protein] + H+ + NADH => Butyryl-ACP (n-C4:0ACP) + NAD+  (cytosol)
   Genes: AQ16_RS06785

100. 3-oxoacyl-[acyl-carrier-protein] synthase (n-C6:0) (3OAS60), EC 2.3.1.41
   Butyryl-ACP (n-C4:0ACP) + H+ + Malonyl-[acyl-carrier protein] => 3-Oxohexanoyl-[acyl-carrier protein] + acyl carrier protein + CO2  (cytosol)
   Genes: (AQ16_RS03895 or AQ16_RS07005 or AQ16_RS03375) and AQ16_RS07000
   MetaNetX MNXR81385

101. 3-oxoacyl-[acyl-carrier-protein] reductase (n-C6:0) (3OAR60), EC 1.1.1.100
   3-Oxohexanoyl-[acyl-carrier protein] + H+ + NADPH <=> (R)-3-Hydroxyhexanoyl-[acyl-carrier protein] + NADP+  (cytosol)
   Genes: AQ16_RS03185 or AQ16_RS17375 or AQ16_RS21545 or AQ16_RS20685 or AQ16_RS01625 or AQ16_RS23155 or AQ16_RS12085
   MetaNetX MNXR68190

102. 3-hydroxyacyl-[acyl-carrier-protein] dehydratase (n-C6:0) (3HAD60), EC 4.2.1.59
   (R)-3-Hydroxyhexanoyl-[acyl-carrier protein] => H2O + trans-Hex-2-enoyl-[acyl-carrier protein]  (cytosol)
   MetaNetX MNXR68177

103. enoyl-[acyl-carrier-protein] reductase (NADH) (n-C6:0) (EAR60x), EC 1.3.1.9
   H+ + NADH + trans-Hex-2-enoyl-[acyl-carrier protein] => Hexanoyl-ACP (n-C6:0ACP) + NAD+  (cytosol)
   Genes: AQ16_RS06785
   MetaNetX MNXR68780

104. 3-oxoacyl-[acyl-carrier-protein] synthase (n-C8:0) (3OAS80), EC 2.3.1.41
   H+ + Hexanoyl-ACP (n-C6:0ACP) + Malonyl-[acyl-carrier protein] => 3-Oxooctanoyl-[acyl-carrier protein] + acyl carrier protein + CO2  (cytosol)
   Genes: (AQ16_RS07005 or AQ16_RS03375 or AQ16_RS03895) and AQ16_RS07000
   MetaNetX MNXR81386

105. 3-oxoacyl-[acyl-carrier-protein] reductase (n-C8:0) (3OAR80), EC 1.1.1.100
   3-Oxooctanoyl-[acyl-carrier protein] + H+ + NADPH <=> (R)-3-Hydroxyoctanoyl-[acyl-carrier protein] + NADP+  (cytosol)
   Genes: AQ16_RS20685 or AQ16_RS23155 or AQ16_RS12085 or AQ16_RS01625 or AQ16_RS21545 or AQ16_RS17375 or AQ16_RS03185
   MetaNetX MNXR68191

106. 3-hydroxyacyl-[acyl-carrier-protein] dehydratase (n-C8:0) (3HAD80), EC 4.2.1.59
   (R)-3-Hydroxyoctanoyl-[acyl-carrier protein] => H2O + trans-Oct-2-enoyl-[acyl-carrier protein]  (cytosol)
   MetaNetX MNXR68178

107. enoyl-[acyl-carrier-protein] reductase (NADH) (n-C8:0) (EAR80x), EC 1.3.1.9
   H+ + NADH + trans-Oct-2-enoyl-[acyl-carrier protein] => NAD+ + Octanoyl-ACP (n-C8:0ACP)  (cytosol)
   Genes: AQ16_RS06785
   MetaNetX MNXR68782

108. 3-oxoacyl-[acyl-carrier-protein] synthase (n-C10:0) (3OAS100), EC 2.3.1.41
   H+ + Malonyl-[acyl-carrier protein] + Octanoyl-ACP (n-C8:0ACP) => 3-Oxodecanoyl-[acyl-carrier protein] + acyl carrier protein + CO2  (cytosol)
   Genes: (AQ16_RS03895 or AQ16_RS07005 or AQ16_RS03375) and AQ16_RS07000
   MetaNetX MNXR81380

109. 3-oxoacyl-[acyl-carrier-protein] reductase (n-C10:0) (3OAR100), EC 1.1.1.100
   3-Oxodecanoyl-[acyl-carrier protein] + H+ + NADPH <=> (R)-3-Hydroxydecanoyl-[acyl-carrier protein] + NADP+  (cytosol)
   Genes: AQ16_RS17375 or AQ16_RS21545 or AQ16_RS03185 or AQ16_RS20685 or AQ16_RS12085 or AQ16_RS23155 or AQ16_RS01625
   MetaNetX MNXR68183

110. 3-hydroxyacyl-[acyl-carrier-protein] dehydratase (n-C10:0) (3HAD100), EC 4.2.1.59
   (R)-3-Hydroxydecanoyl-[acyl-carrier protein] => H2O + trans-Dec-2-enoyl-[acyl-carrier protein]  (cytosol)
   MetaNetX MNXR68167

111. enoyl-[acyl-carrier-protein] reductase (NADH) (n-C10:0) (EAR100x), EC 1.3.1.9
   H+ + NADH + trans-Dec-2-enoyl-[acyl-carrier protein] => Decanoyl-ACP (n-C10:0ACP) + NAD+  (cytosol)
   Genes: AQ16_RS06785
   MetaNetX MNXR68768

112. 3-oxoacyl-[acyl-carrier-protein] synthase (n-C12:0) (3OAS120), EC 2.3.1.41
   Decanoyl-ACP (n-C10:0ACP) + H+ + Malonyl-[acyl-carrier protein] => 3-Oxododecanoyl-[acyl-carrier protein] + acyl carrier protein + CO2  (cytosol)
   Genes: (AQ16_RS07005 or AQ16_RS03375 or AQ16_RS03895) and AQ16_RS07000
   MetaNetX MNXR81381

113. 3-oxoacyl-[acyl-carrier-protein] reductase (n-C12:0) (3OAR120), EC 1.1.1.100
   3-Oxododecanoyl-[acyl-carrier protein] + H+ + NADPH <=> (R)-3-Hydroxydodecanoyl-[acyl-carrier protein] + NADP+  (cytosol)
   Genes: AQ16_RS01625 or AQ16_RS12085 or AQ16_RS23155 or AQ16_RS20685 or AQ16_RS03185 or AQ16_RS17375 or AQ16_RS21545
   MetaNetX MNXR68184

114. 3-hydroxyacyl-[acyl-carrier-protein] dehydratase (n-C12:0) (3HAD120), EC 4.2.1.59
   (R)-3-Hydroxydodecanoyl-[acyl-carrier protein] => H2O + trans-Dodec-2-enoyl-[acyl-carrier protein]  (cytosol)
   MetaNetX MNXR68168

115. enoyl-[acyl-carrier-protein] reductase (NADH) (n-C12:0) (EAR120x), EC 1.3.1.9
   H+ + NADH + trans-Dodec-2-enoyl-[acyl-carrier protein] => Dodecanoyl-ACP (n-C12:0ACP) + NAD+  (cytosol)
   Genes: AQ16_RS06785
   MetaNetX MNXR68770

116. 3-oxoacyl-[acyl-carrier-protein] synthase (n-C14:0) (3OAS140), EC 2.3.1.41
   Dodecanoyl-ACP (n-C12:0ACP) + H+ + Malonyl-[acyl-carrier protein] => 3-Oxotetradecanoyl-[acyl-carrier protein] + acyl carrier protein + CO2  (cytosol)
   Genes: AQ16_RS07000 and (AQ16_RS03375 or AQ16_RS07005 or AQ16_RS03895)
   MetaNetX MNXR81382

117. 3-oxoacyl-[acyl-carrier-protein] reductase (n-C14:0) (3OAR140), EC 1.1.1.100
   3-Oxotetradecanoyl-[acyl-carrier protein] + H+ + NADPH <=> (R)-3-Hydroxytetradecanoyl-[acyl-carrier protein] + NADP+  (cytosol)
   Genes: AQ16_RS12085 or AQ16_RS23155 or AQ16_RS01625 or AQ16_RS20685 or AQ16_RS21545 or AQ16_RS17375 or AQ16_RS03185
   MetaNetX MNXR68185

118. 3-hydroxyacyl-[acyl-carrier-protein] dehydratase (n-C14:0) (3HAD140), EC 4.2.1.59
   (R)-3-Hydroxytetradecanoyl-[acyl-carrier protein] => H2O + trans-Tetradec-2-enoyl-[acyl-carrier protein]  (cytosol)
   MetaNetX MNXR68170

119. enoyl-[acyl-carrier-protein] reductase (NADH) (n-C14:0) (EAR140x), EC 1.3.1.9
   H+ + NADH + trans-Tetradec-2-enoyl-[acyl-carrier protein] => Myristoyl-ACP (n-C14:0ACP) + NAD+  (cytosol)
   Genes: AQ16_RS06785
   MetaNetX MNXR68773

120. 3-oxoacyl-[acyl-carrier-protein] synthase (n-C16:0) (3OAS160), EC 2.3.1.41
   H+ + Malonyl-[acyl-carrier protein] + Myristoyl-ACP (n-C14:0ACP) => 3-Oxohexadecanoyl-[acyl-carrier protein] + acyl carrier protein + CO2  (cytosol)
   Genes: (AQ16_RS03895 or AQ16_RS03375 or AQ16_RS07005) and AQ16_RS07000
   MetaNetX MNXR81383

121. 3-oxoacyl-[acyl-carrier-protein] reductase (n-C16:0) (3OAR160), EC 1.1.1.100
   3-Oxohexadecanoyl-[acyl-carrier protein] + H+ + NADPH <=> R-3-hydroxypalmitoyl-[acyl-carrier protein] + NADP+  (cytosol)
   Genes: AQ16_RS17375 or AQ16_RS21545 or AQ16_RS03185 or AQ16_RS20685 or AQ16_RS23155 or AQ16_RS12085 or AQ16_RS01625
   MetaNetX MNXR68186

122. 3-hydroxyacyl-[acyl-carrier-protein] dehydratase (n-C16:0) (3HAD160), EC 4.2.1.59
   R-3-hydroxypalmitoyl-[acyl-carrier protein] => H2O + trans-Hexadec-2-enoyl-[acyl-carrier protein]  (cytosol)
   MetaNetX MNXR68172

123. enoyl-[acyl-carrier-protein] reductase (NADH) (n-C16:0) (EAR160x), EC 1.3.1.9
   H+ + NADH + trans-Hexadec-2-enoyl-[acyl-carrier protein] => NAD+ + Palmitoyl-ACP (n-C16:0ACP)  (cytosol)
   Genes: AQ16_RS06785
   MetaNetX MNXR74372

124. 3-oxoacyl-[acyl-carrier-protein] synthase (n-C18:0) (3OAS180), EC 2.3.1.41
   H+ + Malonyl-[acyl-carrier protein] + Palmitoyl-ACP (n-C16:0ACP) => 3-Oxooctadecanoyl-[acyl-carrier protein] + acyl carrier protein + CO2  (cytosol)
   Genes: (AQ16_RS07005 or AQ16_RS03375 or AQ16_RS03895) and AQ16_RS07000
   MetaNetX MNXR79893

125. 3-oxoacyl-[acyl-carrier-protein] reductase (n-C18:0) (3OAR180), EC 1.1.1.100
   3-Oxooctadecanoyl-[acyl-carrier protein] + H+ + NADPH <=> (R)-3-Hydroxyoctadecanoyl-[acyl-carrier protein] + NADP+  (cytosol)
   Genes: AQ16_RS01625 or AQ16_RS12085 or AQ16_RS23155 or AQ16_RS20685 or AQ16_RS03185 or AQ16_RS21545 or AQ16_RS17375
   MetaNetX MNXR27735

126. 3-hydroxyacyl-[acyl-carrier-protein] dehydratase (n-C18:0) (3HAD180), EC 4.2.1.59
   (R)-3-Hydroxyoctadecanoyl-[acyl-carrier protein] => H2O + trans-octadec-2-enoyl-[acyl-carrier protein]  (cytosol)
   MetaNetX MNXR27736

127. enoyl-[acyl-carrier-protein] reductase (NADH) (n-C18:0) (EAR180x), EC 1.3.1.9
   H+ + NADH + trans-octadec-2-enoyl-[acyl-carrier protein] => NAD+ + Octadecanoyl-ACP (n-C18:0ACP)  (cytosol)
   Genes: AQ16_RS06785
   MetaNetX MNXR27738